Citrate cycle (TCA cycle) in Sulfolobus islandicus (strain M.14.25 / Kamchatka #1)
Subsystem of Path2Models BMID000000141535, a genome-scale metabolic model of Sulfolobus islandicus (strain M.14.25 / Kamchatka #1). It holds 26 reactions and 50 genes.
The model assigns no subsystems; reactions are grouped by the KEGG pathway of their KEGG reaction, so a group may be only a fragment of its pathway. Arrows are two-way because the pipeline did not curate directions.

1. oxalosuccinate carboxy-lyase (2-oxoglutarate-forming) (MNXR5404_i), EC 1.1.1.41, 1.1.1.42, 4.1.1.-
   H(+) + oxalatosuccinate(3-) <=> CO(2) + 2-oxoglutarate  (intracellular)
   Genes: M1425_RS14005 or MetaCyc_GI7C_2903_MONOMER
   KEGG R00268

2. 2-oxoglutarate:ferredoxin oxidoreductase (decarboxylating) (MNXR3972_i), EC 1.2.7.3
   2 H(+) + CO(2) + 2 reduced ferredoxin + succinyl-CoA(5-) <=> CoA + 2 oxidized ferredoxin + 2-oxoglutarate  (intracellular)
   Genes: M1425_RS12420 or M1425_RS12425 or M1425_RS04150 or M1425_RS05430 or M1425_RS13725
   KEGG R01197

3. Isocitrate:NAD+ oxidoreductase (decarboxylating) (MNXR31728_i), EC 1.1.1.286, 1.1.1.41
   NAD(+) + isocitrate(3-) <=> NADH(2-) + CO(2) + 2-oxoglutarate  (intracellular)
   Genes: M1425_RS14005
   KEGG R00709

4. R00621 (MNXR59171_i), EC 1.2.4.2
   2 H(+) + 2-oxoglutarate + Thiamine diphosphate <=> CO(2) + 3-Carboxy-1-hydroxypropyl-ThPP  (intracellular)
   Genes: M1425_RS04150 or M1425_RS05430 or M1425_RS12420 or M1425_RS12425 or M1425_RS13725
   KEGG R00621

5. R03316 (MNXR59473_i), EC 1.2.4.2
   [Dihydrolipoyllysine-residue succinyltransferase] S-succinyldihydrolipoyllysine + Thiamine diphosphate <=> 3-Carboxy-1-hydroxypropyl-ThPP + Enzyme N6-(lipoyl)lysine  (intracellular)
   Genes: M1425_RS04150 or M1425_RS05430 or M1425_RS12420 or M1425_RS12425 or M1425_RS13725
   KEGG R03316

6. R03270 (MNXR59470_i), EC 1.2.4.1
   H(+) + [Dihydrolipoyllysine-residue acetyltransferase] S-acetyldihydrolipoyllysine + Thiamine diphosphate <=> 2-Hydroxyethyl-ThPP + Enzyme N6-(lipoyl)lysine  (intracellular)
   Genes: M1425_RS04155 or M1425_RS04160 or M1425_RS12705 or M1425_RS04150 or M1425_RS04170 or M1425_RS05430 or M1425_RS13725 or M1425_RS01705 or M1425_RS01710 or M1425_RS01715 or M1425_RS01840 or M1425_RS01845 or M1425_RS01850 or M1425_RS01855 or M1425_RS12840 or M1425_RS12845 or M1425_RS12850 or porB
   KEGG R03270

7. pyruvate:thiamin diphosphate acetaldehydetransferase (decarboxylating) (MNXR59103_i), EC 1.2.4.1, 2.2.1.6, 4.1.1.1
   H(+) + H(+) + pyruvate + Thiamine diphosphate <=> CO(2) + 2-Hydroxyethyl-ThPP  (intracellular)
   Genes: M1425_RS04155 or M1425_RS04160 or M1425_RS12705 or M1425_RS07725 or M1425_RS10795 or M1425_RS04150 or M1425_RS04170 or M1425_RS05430 or M1425_RS13725 or M1425_RS01705 or M1425_RS01710 or M1425_RS01715 or M1425_RS01840 or M1425_RS01845 or M1425_RS01850 or M1425_RS01855 or M1425_RS12840 or M1425_RS12845 or M1425_RS12850 or porB or MetaCyc_GI7C_1239_MONOMER
   KEGG R00014

8. GTP:oxaloacetate carboxy-lyase (adding GTP;phosphoenolpyruvate-forming) (MNXR55831_i), EC 4.1.1.32
   H(+) + oxaloacetate + GTP <=> CO(2) + GDP(2-) + phosphoenolpyruvate  (intracellular)
   Genes: M1425_RS01960 or ppcA or MetaCyc_GI7C_69_MONOMER or MetaCyc_GI7C_405_MONOMER
   KEGG R00431

9. ITP:oxaloacetate carboxy-lyase (adding ITP; phosphoenolpyruvate-forming) (MNXR57656_i), EC 4.1.1.32, 4.1.1.49
   H(+) + CO(2) + phosphoenolpyruvate + IDP <=> ITP(3-) + oxaloacetate  (intracellular)
   Genes: M1425_RS01960 or ppcA
   KEGG R00726

10. Succinate:CoA ligase (IDP-forming) (MNXR59181_i), EC 6.2.1.4
   H(+) + phosphate + IDP + succinyl-CoA(5-) <=> CoA + succinate(2-) + ITP(3-)  (intracellular)
   Genes: M1425_RS01365 or sucD
   KEGG R00727

11. Succinate:CoA ligase (ADP-forming) (MNXR4958_i), EC 6.2.1.4, 6.2.1.5
   ADP + phosphate + succinyl-CoA(5-) <=> CoA + succinate(2-) + ATP  (intracellular)
   Genes: M1425_RS01365 or sucD
   KEGG R00405

12. Succinate:CoA ligase (GDP-forming) (MNXR55927_i), EC 6.2.1.4
   H(+) + CoA + succinate(2-) + GTP <=> GDP(2-) + phosphate + succinyl-CoA(5-)  (intracellular)
   Genes: M1425_RS01365 or sucD
   KEGG R00432

13. succinyl-CoA:enzyme N6-(dihydrolipoyl)lysine S-succinyltransferase (MNXR15076_i), EC 2.3.1.61
   dihydrolipoylprotein + succinyl-CoA(5-) <=> CoA + [Dihydrolipoyllysine-residue succinyltransferase] S-succinyldihydrolipoyllysine  (intracellular)
   Genes: M1425_RS04150 or M1425_RS05430 or M1425_RS12420 or M1425_RS12425 or M1425_RS13725
   KEGG R02570

14. Succinate:ubiquinone oxidoreductase (MNXR35686_i), EC 1.3.5.1
   succinate(2-) + Ubiquinone <=> Ubiquinol + fumarate(2-)  (intracellular)
   Genes: M1425_RS00770 or M1425_RS00775 or M1425_RS00780
   KEGG R02164

15. (S)-malate hydro-lyase (fumarate-forming) (MNXR2338_i), EC 4.2.1.2
   H2O + fumarate(2-) <=> (S)-malate  (intracellular)
   Genes: M1425_RS05635 or MetaCyc_GI7C_1173_MONOMER
   KEGG R01082

16. (S)-malate:NAD+ oxidoreductase (MNXR3464_i), EC 1.1.1.299, 1.1.1.37, 1.1.1.38
   H(+) + NADH(2-) + oxaloacetate <=> NAD(+) + (S)-malate  (intracellular)
   Genes: M1425_RS13635 or MetaCyc_GI7C_1632_MONOMER
   KEGG R00342

17. enzyme N6-(dihydrolipoyl)lysine:NAD+ oxidoreductase (MNXR60456_i), EC 1.8.1.4
   H(+) + NADH(2-) + Enzyme N6-(lipoyl)lysine <=> dihydrolipoylprotein + NAD(+)  (intracellular)
   Genes: M1425_RS04150 or M1425_RS05430 or M1425_RS13725 or M1425_RS12420 or M1425_RS12425 or M1425_RS04155 or M1425_RS04160 or M1425_RS04170 or M1425_RS12705 or M1425_RS01705 or M1425_RS01710 or M1425_RS01715 or M1425_RS01840 or M1425_RS01845 or M1425_RS01850 or M1425_RS01855 or M1425_RS12840 or M1425_RS12845 or M1425_RS12850 or porB
   KEGG R07618

18. acetyl-CoA:enzyme N6-(dihydrolipoyl)lysine S-acetyltransferase (MNXR15075_i), EC 2.3.1.12
   dihydrolipoylprotein + acetyl-CoA(4-) <=> CoA + [Dihydrolipoyllysine-residue acetyltransferase] S-acetyldihydrolipoyllysine  (intracellular)
   Genes: M1425_RS04170 or M1425_RS04150 or M1425_RS04155 or M1425_RS04160 or M1425_RS05430 or M1425_RS12705 or M1425_RS13725 or M1425_RS01705 or M1425_RS01710 or M1425_RS01715 or M1425_RS01840 or M1425_RS01845 or M1425_RS01850 or M1425_RS01855 or M1425_RS12840 or M1425_RS12845 or M1425_RS12850 or porB
   KEGG R02569

19. acetyl-CoA:oxaloacetate C-acetyltransferase (thioester-hydrolysing) (MNXR1298_i), EC 2.3.3.1, 2.3.3.3, 4.1.3.7
   H2O + acetyl-CoA(4-) + oxaloacetate <=> H(+) + CoA + citrate  (intracellular)
   Genes: gltA or M1425_RS02170 or MetaCyc_GI7C_2824_MONOMER
   KEGG R00351

20. citrate hydro-lyase (cis-aconitate-forming) (MNXR443_i), EC 4.2.1.3, 4.2.1.4
   H2O + cis-aconitate(3-) <=> citrate  (intracellular)
   Genes: acnA or MetaCyc_GI7C_1158_MONOMER
   KEGG R01325

21. acetyl-CoA:oxaloacetate C-acetyltransferase [(pro-S)-carboxymethyl-forming, ADP-phosphorylating] (MNXR389_i), EC 2.3.3.8, 4.1.3.6
   CoA + citrate + ATP <=> acetyl-CoA(4-) + oxaloacetate + ADP + phosphate  (intracellular)
   Genes: gltA or M1425_RS02170 or MetaCyc_GI7C_280_MONOMER
   KEGG R00352

22. pyruvate:ferredoxin 2-oxidoreductase (CoA-acetylating) (MNXR56605_i), EC 1.2.7.-, 1.2.7.1
   H(+) + CO(2) + reduced ferredoxin + acetyl-CoA(4-) <=> CoA + oxidized ferredoxin + pyruvate  (intracellular)
   Genes: M1425_RS01705 or M1425_RS01710 or M1425_RS01715 or M1425_RS01840 or M1425_RS01845 or M1425_RS01850 or M1425_RS01855 or M1425_RS12840 or M1425_RS12845 or M1425_RS12850 or porB or M1425_RS04150 or M1425_RS04155 or M1425_RS04160 or M1425_RS04170 or M1425_RS05430 or M1425_RS12705 or M1425_RS13725 or MetaCyc_GI7C_352_MONOMER or MetaCyc_GI7C_383_MONOMER or MetaCyc_GI7C_384_MONOMER or MetaCyc_GI7C_2666_MONOMER or MetaCyc_GI7C_2667_MONOMER or MetaCyc_GI7C_2669_MONOMER
   KEGG R01196

23. Pyruvate:carbon-dioxide ligase (ADP-forming) (MNXR4112_i), EC 6.4.1.1
   pyruvate + ATP + bicarbonate <=> H(+) + oxaloacetate + ADP + phosphate  (intracellular)
   KEGG R00344

24. ATP:oxaloacetate carboxy-lyase (transphosphorylating;phosphoenolpyruvate-forming) (MNXR4383_i), EC 4.1.1.49
   CO(2) + ADP + phosphoenolpyruvate <=> ATP + oxaloacetate  (intracellular)
   Genes: ppcA or M1425_RS01960 or MetaCyc_GI7C_69_MONOMER
   KEGG R00341

25. Isocitrate:NADP+ oxidoreductase (MNXR35657_i), EC 1.1.1.42
   H(+) + oxalatosuccinate(3-) + NADPH <=> NADP(+) + isocitrate(3-)  (intracellular)
   Genes: M1425_RS14005
   KEGG R01899

26. isocitrate hydro-lyase (cis-aconitate-forming) (MNXR30609_i), EC 4.2.1.3
   H2O + cis-aconitate(3-) <=> isocitrate(3-)  (intracellular)
   Genes: acnA
   KEGG R01900

Genes: M1425_RS04155, M1425_RS04160, M1425_RS12705, M1425_RS07725, M1425_RS10795, M1425_RS04150, M1425_RS04170, M1425_RS05430, M1425_RS13725, M1425_RS01705, M1425_RS01710, M1425_RS01715, M1425_RS01840, M1425_RS01845, M1425_RS01850, M1425_RS01855, M1425_RS12840, M1425_RS12845, M1425_RS12850, porB, MetaCyc_GI7C_1239_MONOMER, M1425_RS12420, M1425_RS12425, M1425_RS01960, ppcA, MetaCyc_GI7C_69_MONOMER, MetaCyc_GI7C_405_MONOMER, MetaCyc_GI7C_352_MONOMER, MetaCyc_GI7C_383_MONOMER, MetaCyc_GI7C_384_MONOMER, MetaCyc_GI7C_2666_MONOMER, MetaCyc_GI7C_2667_MONOMER, MetaCyc_GI7C_2669_MONOMER, M1425_RS01365, sucD, M1425_RS14005, MetaCyc_GI7C_2903_MONOMER, M1425_RS05635, MetaCyc_GI7C_1173_MONOMER, acnA, MetaCyc_GI7C_1158_MONOMER, gltA, M1425_RS02170, MetaCyc_GI7C_2824_MONOMER, M1425_RS13635, MetaCyc_GI7C_1632_MONOMER, MetaCyc_GI7C_280_MONOMER, M1425_RS00770, M1425_RS00775, M1425_RS00780